pyridine nucleotide cycling (plants) in Nostoc punctiforme
Subsystem of Nostoc-punctiforme (paromita98/RECONSTRUCTION-OF-GENOME-SCALE-METABOLIC-MODEL), a genome-scale metabolic model of Nostoc punctiforme. It holds 26 reactions and 9 genes.

- H2O + NAD → 2 H+ + AMP + Nicotinamide ribonucleotide in the cytosol. NAD+ phosphohydrolase (EC 3.6.1.9, 3.6.1.19), no gene assigned.
- ATP + Nicotinamide ribonucleotide ⇌ PPi + NAD in the cytosol. ATP:nicotinamide-nucleotide adenylyltransferase (EC 2.7.7.18), no gene assigned.
- H2O + Nicotinamide ribonucleotide → Phosphate + N-Ribosylnicotinamide in the cytosol. Nicotinamide ribonucleotide phosphohydrolase (EC 3.1.3.5), encoded by NC_010628_1_1111771_1112565.
- H2O + AMP → Phosphate + Adenosine in the cytosol. Adenosine 5'-monophosphate phosphohydrolase (EC 3.1.3.5), encoded by NC_010628_1_1111771_1112565.
- H2O + CMP → Phosphate + Cytidine in the cytosol. Cytidine-5'-monophosphate phosphohydrolase (EC 3.1.3.5), encoded by NC_010628_1_1111771_1112565.
- H2O + UMP → Phosphate + Uridine in the cytosol. Uridine 5'-monophosphate phosphohydrolase (EC 3.1.3.5), encoded by NC_010628_1_1111771_1112565.
- H2O + Uridine ⇌ Uracil + D-Ribose in the cytosol. Uridine ribohydrolase (EC 3.2.2.3), encoded by NC_010628_1_169874_171532 or NC_010628_1_3687745_3689469 or NC_010628_1_676871_678649 or NC_010628_1_7302438_7304213 or NC_010628_1_7405533_7404022.
- H2O + Uridine ⇌ Uracil + beta-D-Ribofuranose in the cytosol. Uridine ribohydrolase (EC 3.2.2.3), encoded by NC_010628_1_169874_171532 or NC_010628_1_3687745_3689469 or NC_010628_1_676871_678649 or NC_010628_1_7302438_7304213 or NC_010628_1_7405533_7404022.
- H2O + IMP → Phosphate + Inosine in the cytosol. Inosine 5'-monophosphate phosphohydrolase (EC 3.1.3.5), encoded by NC_010628_1_1111771_1112565.
- H2O + GMP → Phosphate + Guanosine in the cytosol. Guanosine 5'-monophosphate phosphohydrolase (EC 3.1.3.5), encoded by NC_010628_1_1111771_1112565.
- H2O + Nicotinamide → NH3 + Niacin in the cytosol. Nicotinamide amidohydrolase (EC 3.5.1.19), encoded by NC_010628_1_1588152_1586698.
- PRPP + Niacin → PPi + Nicotinate ribonucleotide in the cytosol. Nicotinate D-ribonucleotide:diphosphate phosphoribosyltransferase (EC 6.3.4.21, 2.4.2.11), encoded by NC_010628_1_7063286_7064545.
- ATP + Nicotinate ribonucleotide ⇌ PPi + Deamido-NAD in the cytosol. ATP:nicotinamide-nucleotide adenylyltransferase (EC 2.7.7.18), no gene assigned.
- NH3 + ATP + Deamido-NAD → PPi + 2 H+ + NAD + AMP in the cytosol. deamido-NAD+:ammonia ligase (AMP-forming) (EC 6.3.5.1), encoded by NC_010628_1_7066111_7067766.
- H2O + ATP + L-Glutamine + Deamido-NAD → PPi + 2 H+ + NAD + L-Glutamate + AMP in the cytosol. Deamido-NAD+:L-glutamine amido-ligase (AMP-forming) (EC 6.3.5.1), encoded by NC_010628_1_7066111_7067766.
- H2O + Deamido-NAD → 2 H+ + AMP + Nicotinate ribonucleotide in the cytosol. Deamino-NAD+ nucleotidohydrolase (EC 3.6.1.9, 3.6.1.19), no gene assigned.
- H2O + Nicotinate ribonucleotide → Phosphate + Nicotinate D-ribonucleoside in the cytosol. Nicotinate D-ribonucleotide phosphohydrolase (EC 3.1.3.5), encoded by NC_010628_1_1111771_1112565.
- H2O + ATP + PRPP + Niacin → PPi + Phosphate + H+ + ADP + Nicotinate ribonucleotide in the cytosol. nicotinic acid mononucleotide pyrophosphorylase (EC 6.3.4.21, 2.4.2.11), encoded by NC_010628_1_7063286_7064545.
- H2O + dTMP → Phosphate + Thymidine in the cytosol. Thymidylate 5'-phosphohydrolase (EC 3.1.3.5), encoded by NC_010628_1_1111771_1112565.
- H2O + dCMP → Phosphate + Deoxycytidine in the cytosol. 2'-Deoxycytidine 5'-monophosphate phosphohydrolase (EC 3.1.3.5), encoded by NC_010628_1_1111771_1112565.
- H2O + dGMP → Phosphate + Deoxyguanosine in the cytosol. 2'-Deoxyguanosine 5'-monophosphate phosphohydrolase (EC 3.1.3.5), encoded by NC_010628_1_1111771_1112565.
- H2O + dAMP → Phosphate + Deoxyadenosine in the cytosol. 2'-Deoxyadenosine 5'-monophosphate phosphohydrolase (EC 3.1.3.5), encoded by NC_010628_1_1111771_1112565.
- H2O + dUMP → Phosphate + Deoxyuridine in the cytosol. 2'-Deoxyuridine 5'-monophosphate phosphohydrolase (EC 3.1.3.5), encoded by NC_010628_1_1111771_1112565.
- H2O + XMP → Phosphate + Xanthosine in the cytosol. Xanthosine 5'-phosphate phosphohydrolase (EC 3.1.3.5), encoded by NC_010628_1_1111771_1112565.
- H2O + 5'-Ribonucleotide → Phosphate + H+ + Ribonucleoside in the cytosol. 5'-ribonucleotide phosphohydrolase (EC 3.1.3.5), encoded by NC_010628_1_1111771_1112565.
- H2O + dIMP → Phosphate + Deoxyinosine in the cytosol. 5'-nucleotidase (dIMP) (EC 3.1.3.5), encoded by NC_010628_1_1111771_1112565.

Genes: NC_010628_1_1111771_1112565, NC_010628_1_7066111_7067766, NC_010628_1_169874_171532, NC_010628_1_3687745_3689469, NC_010628_1_676871_678649, NC_010628_1_7302438_7304213, NC_010628_1_7405533_7404022, NC_010628_1_1588152_1586698, NC_010628_1_7063286_7064545